SRR9219897.asm1 (Gibbons-Lab/2021_microbiome_course_data): Methionine Metabolism
Organism: an organism or community that the file does not name
24 reactions and 20 genes.
The model file names no subsystems; reactions are grouped by the subsystem or pathway that their identifiers have in BiGG, VMH, KEGG or MetaCyc, so a group may be only a fragment of its pathway.

1. Acireductone dioxygenase (ARD_1), EC 1.13.11.54
   1,2-Dihydroxy-5-(methylthio)pent-1-en-3-one + O2 -> 4-Methylthio-2-oxobutanoate + Formate + H+  (cytosol)

2. Methionine transaminase (ARAT), EC 2.6.1.5, 2.6.1.57
   4-Methylthio-2-oxobutanoate + L-Glutamate <-> 2-Oxoglutarate + H+ + L-Methionine  (cytosol)
   Genes: k141_1359_15

3. Methionine adenosyltransferase (METAT), EC 2.5.1.6
   ATP + H2O + L-Methionine -> S-Adenosyl-L-methionine + Phosphate + Diphosphate  (cytosol)
   Genes: k141_1514_7 or k141_260_1 or (k141_1514_7 and k141_260_1)

4. Cytosine 5 methyltransferase (CYTOM), EC 2.1.1.37
   S-Adenosyl-L-methionine + Cytosine <-> 5-Methylcytosine + S-Adenosyl-L-homocysteine + H+  (cytosol)

5. S-adenosylhomocysteine nucleosidase (AHCYSNS), EC 3.2.2.9
   S-Adenosyl-L-homocysteine + H2O -> Adenine + S-Ribosyl-L-homocysteine  (cytosol)
   Genes: k141_1665_13 or k141_995_2

6. S-ribosylhomocysteine cleavage enzyme (RHCCE), EC 4.4.1.21
   S-Ribosyl-L-homocysteine -> 4,5-dihydroxy-2,3-pentanedione + L-Homocysteine  (cytosol)
   Genes: k141_1359_2

7. Adenosylhomocysteinase (AHCi), EC 3.3.1.1
   S-Adenosyl-L-homocysteine + H2O <-> Adenosine + L-Homocysteine  (cytosol)
   Genes: k141_1665_13

8. Cystathionine beta synthase (CYSTS), EC 4.2.1.22
   L-Homocysteine + L-Serine -> L-Cystathionine + H2O  (cytosol)
   Genes: k141_1359_4

9. Cystathionine g lyase (CYSTGL), EC 4.4.1.1
   L-Cystathionine + H2O -> 2-Oxobutanoate + L-Cysteine + Ammonium  (cytosol)
   Genes: k141_1356_2 or k141_1359_3

10. Metb1 (rev) (METB1), EC 2.5.1.48
   O Acetyl L homoserine + L-Cysteine <-> Acetate + L-Cystathionine + H+  (cytosol)
   Genes: k141_1359_3

11. Cystathionine b-lyase (CYSTL), EC 4.4.1.8
   L-Cystathionine + H2O -> L-Homocysteine + Ammonium + Pyruvate  (cytosol)
   Genes: k141_1356_2 or k141_1359_3 or k141_1665_64 or k141_639_53

12. Homocysteine S-methyltransferase (HCYSMT), EC 2.1.1.10
   S-Adenosyl-L-methionine + L-Homocysteine -> S-Adenosyl-L-homocysteine + H+ + L-Methionine  (cytosol)
   Genes: k141_621_45

13. Methionine g lyase (METGL), EC 4.4.1.11
   H2O + L-Methionine -> 2-Oxobutanoate + Methanethiol + Ammonium  (cytosol)
   Genes: k141_1356_2 or k141_1359_3

14. O acetylhomoserine  thiol  lyase (AHSERL), EC 2.5.1.49
   O Acetyl L homoserine + Methanethiol -> Acetate + H+ + L-Methionine  (cytosol)
   Genes: k141_133_6

15. MS_1
   L-Homocysteine + 5 Methyltetrahydropteroyltri L glutamate C25H36N8O12 <-> Tetrahydropteroyltri L glutamate C24H34N8O12 + L-Methionine  (cytosol)
   Genes: k141_1665_57

16. O succinylhomoserine lyase  H2S (SHSL2), EC 2.5.1.-, 2.5.1.48
   Hydrogen sulfide + O-Succinyl-L-homoserine <-> L-Homocysteine + Succinate + H+  (cytosol)
   Genes: k141_1359_3

17. O-succinylhomoserine lyase (H2S) (SHSL2r), EC 2.5.1.-, 2.5.1.48
   Hydrogen sulfide + O-Succinyl-L-homoserine <-> H+ + L-Homocysteine + Succinate  (cytosol)
   Genes: k141_1359_3

18. Methionine synthase (METS), EC 2.1.1.13
   5-Methyltetrahydrofolate + L-Homocysteine -> H+ + L-Methionine + 5,6,7,8-Tetrahydrofolate  (cytosol)

19. O-succinylhomoserine lyase (L-cysteine) (SHSL1), EC 2.5.1.48
   L-Cysteine + O-Succinyl-L-homoserine -> L-Cystathionine + H+ + Succinate  (cytosol)
   Genes: k141_1356_2 or k141_1359_3

20. L-methionine-S-oxide reductase (METSOXR1), EC 1.8.4.13, 1.8.4.14
   L-Methionine Sulfoxide + Reduced thioredoxin -> H2O + L-Methionine + Oxidized thioredoxin  (cytosol)
   Genes: k141_1355_9 or k141_1356_11 or k141_256_58 or k141_271_11 or k141_459_48 or k141_767_25 or (k141_1355_9 and k141_459_48) or (k141_1356_11 and k141_459_48) or (k141_256_58 and k141_459_48) or (k141_459_48 and k141_767_25)

21. L-methionine-R-sulfoxide reductase (METSOXR2), EC 1.8.4.14
   L-methionine-R-sulfoxide + Reduced thioredoxin -> H2O + L-Methionine + Oxidized thioredoxin  (cytosol)
   Genes: k141_1356_11 or k141_271_11 or k141_459_48 or k141_767_25 or (k141_1356_11 and k141_459_48) or (k141_271_11 and k141_459_48) or (k141_459_48 and k141_767_25)

22. O succinylhomoserine lyase  elimination   reversible (SHSL4r), EC 2.5.1.48, 4.2.99.9
   H2O + O-Succinyl-L-homoserine -> 2-Oxobutanoate + H+ + Ammonium + Succinate  (cytosol)
   Genes: k141_1359_3

23. Homoserine O trans acetylase (HSERTA), EC 2.3.1.31
   Acetyl-CoA + L-Homoserine -> O Acetyl L homoserine + CoA  (cytosol)

24. O acetylhomoserine  thiol  lyase (AHSERL2), EC 2.5.1.49
   O Acetyl L homoserine + Hydrogen sulfide -> Acetate + H+ + L-Homocysteine  (cytosol)
   Genes: k141_1359_3

Genes: k141_1665_13, k141_995_2, k141_133_6, k141_1359_3, k141_1359_15, k141_1356_2, k141_1665_64, k141_639_53, k141_1359_4, k141_621_45, k141_1514_7, k141_260_1, k141_1355_9, k141_1356_11, k141_256_58, k141_271_11, k141_459_48, k141_767_25, k141_1665_57, k141_1359_2